Exchange and demand reactions in an organism or community that the file does not name
Subsystem of bin34.mdl (vicru93/Community-scale-metabolic-modelling-in-AD), a genome-scale metabolic model of an organism or community that the file does not name. It holds 71 reactions.

Boundary reactions, extracellular space, both ways: met-L-ala-L; Fumarate; Gly-Phe; Sulfite; Nitrite; ala-L-Thr-L; gly-asn-L; Ala-Gln; Gly-Gln; Cys-Gly; Niacin; Gly-Cys; Citrate; PPi; CoA; fe3; Na+; Gly-Tyr; Co2+; CO2; Gly-Met; Ala-His; gly-pro-L; Adenosine 3-5-bisphosphate; Fe-enterochlin; L-Serine; Cu2+; Thiamin; Folate; D-fructose-6-phosphate; ala-L-glu-L; Nicotinamide; L-Threonine; ala-L-asp-L; Hg2+; Ca2+; Acetate; Cd2+; Cl-; Riboflavin; H2O; Tetrathionate; Pyruvate; L-alanylglycine; L-Lactate; Formate; L-Glutamate; L-Tryptophan; AMP; Pb; K+; Mg; GSH; NH3; Enterobactin; ABEE; D-Lactate; Methanamine; Gly-Leu; S-Adenosyl-L-methionine; gly-glu-L; L-Glutamine; Mn2+; H+; N-Acetyl-D-chondrosamine; Ala-Leu; gly-asp-L; 4-Hydroxybenzoate; Zn2+; L-Methionine.

Boundary reactions, cytosol, leaves the system: Biomass.